cerevisiaeMod2accoa (notblank/Sacaromises-B-and-C): Transport, Endoplasmic Reticular
Organism: Saccharomyces cerevisiae S288C
16 reactions.
The model file names no subsystems; reactions are grouped by the subsystem or pathway that their identifiers have in BiGG, VMH, KEGG or MetaCyc, so a group may be only a fragment of its pathway.

1. 6 phospho D glucono 1 5 lactone endoplasmic reticular transport via diffusion (6PGLter)
   6-phospho-D-glucono-1,5-lactone [cytosol] ⇌ 6-phospho-D-glucono-1,5-lactone [endoplasmic reticulum]

2. Ceramide 1  C24  endoplasmic reticular transport (CER1_24ter)
   Ceramide 1 Sphinganinen C240 [cytosol] ⇌ Ceramide 1 Sphinganinen C240 [endoplasmic reticulum]

3. Ceramide 1  C26  endoplasmic reticular transport (CER1_26ter)
   Ceramide 1 Sphinganinen C260 [cytosol] ⇌ Ceramide 1 Sphinganinen C260 [endoplasmic reticulum]

4. Ceramide 2  C24  endoplasmic reticular transport (CER2_24ter)
   Ceramide 2 Phytosphingosinen C240 [cytosol] ⇌ Ceramide 2 Phytosphingosinen C240 [endoplasmic reticulum]

5. Ceramide 2  C26  endoplasmic reticular transport (CER2_26ter)
   Ceramide 2 Phytosphingosinen C260 [cytosol] ⇌ Ceramide 2 Phytosphingosinen C260 [endoplasmic reticulum]

6. Dolichol phosphate endoplasmic reticular transport via proton symport (DOLPt2er)
   Dolichol phosphate [cytosol] + H+ [cytosol] ⇌ Dolichol phosphate [endoplasmic reticulum] + H+ [endoplasmic reticulum]

7. Ergosterol endoplasmic reticular transport (ERGSTter)
   Ergosterol [endoplasmic reticulum] ⇌ Ergosterol [cytosol]

8. Ergosta 5 6 22 24  28  tetraen 3beta ol endoplamic reticular transport (ERGTETROLter)
   Ergosta 5 7 22 24 28 tetraen 3beta ol [cytosol] ⇌ Ergosta 5 7 22 24 28 tetraen 3beta ol [endoplasmic reticulum]

9. Glucose 6 phosphate endoplasmic reticular transport via diffusion (G6Pter)
   D-Glucose 6-phosphate [cytosol] ⇌ D-Glucose 6-phosphate [endoplasmic reticulum]

10. H2O endoplasmic reticulum transport (H2Oter)
   H2O [cytosol] ⇌ H2O [endoplasmic reticulum]

11. Mannan endoplasmic reticulum transport via diffusion (MANNANter)
   Mannan [cytosol] ⇌ Mannan [endoplasmic reticulum]

12. O2  transport  endoplasmic reticulum (O2ter)
   O2 [cytosol] ⇌ O2 [endoplasmic reticulum]

13. Phytosphinganine 1 phosphate endoplasmic reticular transport (PSPH1Pter)
   Phytosphingosine 1 phosphate [cytosol] → Phytosphingosine 1 phosphate [endoplasmic reticulum]

14. Sphinganine 1 phosphate endoplasmic reticular transport (SPH1Pter)
   Sphinganine 1 phosphate [cytosol] → Sphinganine 1 phosphate [endoplasmic reticulum]

15. Squalene 2 3 epoxide endoplamic reticular transport (SQ23EPXter)
   S Squalene 2 3 epoxide [endoplasmic reticulum] ⇌ S Squalene 2 3 epoxide [cytosol]

16. Squalene endoplamic reticular transport (SQLter)
   Squalene [cytosol] ⇌ Squalene [endoplasmic reticulum]